AGORA 1.03 Eubacterium ventriosum ATCC 27560: Pyrimidine catabolism
Organism: Eubacterium ventriosum ATCC 27560
6 reactions and 6 genes.

1. Cytidine Deaminase (CYTD), EC 3.5.4.5
   Cytidine + H2O + H+ => Ammonium + Uridine  (cytosol)
   Genes: 411463.4.peg.1816

2. Pyrimidine-Nucleoside Phosphorylase (Uracil) (PYNP2r), EC 2.4.2.2, 2.4.2.3
   phosphate + Uridine <=> alpha-D-Ribose 1-phosphate + uracil  (cytosol)
   Genes: 411463.4.peg.1884

3. DCMP Deaminase (DCMPDA), EC 3.5.4.12
   dCMP + H2O + H+ <=> dUMP + Ammonium  (cytosol)
   Genes: 411463.4.peg.1427

4. Deoxycytidine Deaminase (DCYTD), EC 3.5.4.5
   Deoxycytidine + H2O + H+ => Deoxyuridine + Ammonium  (cytosol)
   Genes: 411463.4.peg.1816

5. DUTP Diphosphatase (DUTPDP), EC 3.6.1.-, 3.6.1.23, 3.6.1.9
   dUTP + H2O => dUMP + H+ + Diphosphate  (cytosol)
   Genes: 411463.4.peg.1102 or 411463.4.peg.675

6. P1,P4-Bis(5-nucleosyl)-tetraphosphate nucleotidohydrolase (UP4GH)
   H2O + P1,P4-Bis(5-uridyl) tetraphosphate; UppppU <=> 2 H+ + UMP + UTP  (cytosol)
   Genes: 411463.4.peg.1229